Path2Models BMID000000140924: Reactions with no subsystem (part 1 of 4)
Organism: Thermoanaerobacter italicus (strain DSM 9252 / Ab9)
566 reactions and 323 genes.

1. R07464 (MNXR17318_i)
   4-methyl-5-(2-phosphonatooxyethyl)thiazole(2-) ⇌ C15815 + 1-deoxy-D-xylulose 5-phosphate(2-) + L-tyrosine zwitterion  (intracellular)
   Genes: Thit_0582

2. R07462 (MNXR17316_i), EC 2.7.7.73
   C15814 ⇌ C15815  (intracellular)
   Genes: Thit_0463

3. RXN-14007
   1-methylthio-xylulose 5-phosphate: C6H11O7PS + 2 H(+) ⇌ 1-deoxy-D-xylulose 5-phosphate(2-) + methanethiol  (intracellular)

4. O-acetyl-L-homoserine:methanethiol 3-amino-3-carboxypropyltransferase (MNXR585_i), EC 2.5.1.49, 4.2.99.10
   H(+) + acetate + L-methionine zwitterion ⇌ methanethiol + O-acetyl-L-homoserine zwitterion  (intracellular)
   Genes: MetaCyc_GHTM_1891_MONOMER

5. MNXR62620_i
   2 CO(2) + methanethiol + ethene ⇌ 4-methylthio-2-oxobutanoate + hydroxyl  (intracellular)

6. MNXR62621_i
   H(+) + Fe(2+) + hydrogen peroxide ⇌ Fe(3+) + H2O + hydroxyl  (intracellular)

7. MNXR62372_i
   H(+) + 8-oxo-dGTP ⇌ dGTP(3-) + hydroxyl  (intracellular)

8. MNXR62371_i
   H(+) + 8-oxo-GTP ⇌ GTP + hydroxyl  (intracellular)

9. MNXR24366_i
   H2O + dGTP(3-) + an oxidized flavodoxin ⇌ a reduced flavodoxin + GTP  (intracellular)

10. MNXR24365_i
   H2O + dATP + an oxidized flavodoxin ⇌ ATP + a reduced flavodoxin  (intracellular)

11. MNXR24364_i
   H2O + an oxidized flavodoxin + dUTP(3-) ⇌ UTP (3-) + a reduced flavodoxin  (intracellular)

12. MNXR24363_i
   H2O + dCTP(3-) + an oxidized flavodoxin ⇌ a reduced flavodoxin + CTP(3-)  (intracellular)

13. CTP:N-acylneuraminate cytidylyltransferase (MNXR57146_i), EC 2.7.7.43
   diphosphate(3-) + CMP-N-acyl-beta-neuraminate ⇌ N-acylneuraminate + CTP(3-)  (intracellular)
   Genes: MetaCyc_GHTM_501_MONOMER

14. MNXR63849_i, EC 2.7.7.43
   H(+) + diphosphate(3-) + CMP-N-acetyl-beta-neuraminate ⇌ CTP(3-) + N-acetylneuraminate  (intracellular)
   Genes: MetaCyc_GHTM_501_MONOMER

15. MNXR63932_i, EC 2.7.7.41
   H(+) + a 1,2-diacylglycerol-3-phosphate + CTP(3-) ⇌ diphosphate(3-) + a CDP-2,3,4-saturated-diacylglycerol  (intracellular)
   Genes: MetaCyc_GHTM_1234_MONOMER

16. Deoxynucleoside triphosphate:DNA deoxynucleotidyltransferase (MNXR59141_i), EC 2.7.7.31, 2.7.7.49, 2.7.7.7
   2'-deoxyribonucleoside triphosphate + DNA ⇌ diphosphate(3-) + DNA  (intracellular)
   Genes: MetaCyc_GHTM_94_MONOMER or MetaCyc_GHTM_117_MONOMER or MetaCyc_GHTM_578_MONOMER or MetaCyc_GHTM_780_MONOMER or MetaCyc_GHTM_1405_MONOMER or MetaCyc_GHTM_1408_MONOMER or MetaCyc_GHTM_1604_MONOMER or MetaCyc_GHTM_1944_MONOMER or MetaCyc_GHTM_1984_MONOMER or MetaCyc_GHTM_2323_MONOMER or MetaCyc_GHTM_2472_MONOMER or MetaCyc_GHTM_841_MONOMER or MetaCyc_GHTM_912_MONOMER or MetaCyc_GHTM_1687_MONOMER or MetaCyc_GHTM_2_MONOMER or MetaCyc_GHTM_40_MONOMER or MetaCyc_GHTM_102_MONOMER or MetaCyc_GHTM_229_MONOMER or MetaCyc_GHTM_1229_MONOMER

17. MNXR61646_i, EC 3.1.21.4, 3.1.21.5
   H2O + DNA ⇌ a double stranded DNA with 5'-terminal phosphate  (intracellular)
   Genes: MetaCyc_GHTM_503_MONOMER

18. MNXR61655_i, EC 3.1.26.4
   H2O + a RNA-DNA hybrid ⇌ DNA + a nucleoside monophosphate  (intracellular)
   Genes: MetaCyc_GHTM_1194_MONOMER or MetaCyc_GHTM_1282_MONOMER

19. MNXR36946_i, EC 3.6.1.19
   H2O + ribonucleoside triphosphate ⇌ H(+) + diphosphate(3-) + a nucleoside monophosphate  (intracellular)
   Genes: MetaCyc_GHTM_616_MONOMER or MetaCyc_GHTM_1988_MONOMER

20. 5'-ribonucleotide phosphohydrolase (MNXR36394_i), EC 3.1.3.31, 3.1.3.5
   H2O + a nucleoside monophosphate ⇌ ribonucleoside + phosphate  (intracellular)
   Genes: MetaCyc_GHTM_1173_MONOMER

21. MNXR61637_i, EC 3.1.11.6
   H2O + single-stranded DNA ⇌ a single-stranded oligodeoxyribonucleotide + a nucleoside monophosphate  (intracellular)
   Genes: MetaCyc_GHTM_1126_MONOMER or MetaCyc_GHTM_1125_MONOMER

22. MNXR37944_i, EC 3.1.13.1
   a tRNA precursor with a 5' extension and a long 3' trailer ⇌ a tRNA precursor with a 5' extension + a nucleoside monophosphate  (intracellular)
   Genes: MetaCyc_GHTM_964_MONOMER

23. MNXR38001_i, EC 3.1.13.5
   a tRNA precursor with a 5' extension and a short 3' extension ⇌ a tRNA precursor with a 5' extension + a nucleoside monophosphate  (intracellular)

24. MNXR24308_i, EC 3.1.26.5
   a tRNA precursor with a 5' extension ⇌ a single-stranded RNA + an uncharged tRNA  (intracellular)
   Genes: MetaCyc_GHTM_2479_MONOMER

25. MNXR19665_i, EC 3.1.26.5
   a tRNA precursor with a 5' extension and a short 3' extension ⇌ a single-stranded RNA + a tRNA precursor with a short 3' extension  (intracellular)
   Genes: MetaCyc_GHTM_2479_MONOMER

26. MNXR19663_i, EC 3.1.26.3
   RNase III mRNA processing substrate ⇌ RNase III processing product mRNA + 2 a single-stranded RNA  (intracellular)
   Genes: MetaCyc_GHTM_2063_MONOMER or MetaCyc_GHTM_1314_MONOMER

27. MNXR38002_i, EC 3.1.13.5
   a tRNA precursor with a short 3' extension ⇌ an uncharged tRNA + a nucleoside monophosphate  (intracellular)

28. MNXR38000_i, EC 2.7.7.56
   ribonucleoside diphosphate + an uncharged tRNA ⇌ a tRNA precursor with a short 3' extension + phosphate  (intracellular)
   Genes: MetaCyc_GHTM_615_MONOMER

29. MNXR37998_i, EC 3.1.13.1
   a tRNA precursor with a 5' extension and a long 3' trailer ⇌ a tRNA precursor with a 5' extension and a short 3' extension + a nucleoside monophosphate  (intracellular)
   Genes: MetaCyc_GHTM_964_MONOMER

30. MNXR24313_i, EC 3.1.26.12
   a polycistronic tRNA precursor ⇌ a tRNA precursor with a 5' extension and a short 3' extension + a polycistronic tRNA precursor  (intracellular)

31. MNXR37999_i, EC 2.7.7.56
   ribonucleoside diphosphate + a tRNA precursor with a 5' extension ⇌ a tRNA precursor with a 5' extension and a short 3' extension + phosphate  (intracellular)
   Genes: MetaCyc_GHTM_615_MONOMER

32. MNXR24306_i, EC 3.1.26.12
   a polycistronic tRNA precursor ⇌ a polycistronic tRNA precursor + a tRNA precursor with a 5' extension and a long 3' trailer  (intracellular)

33. MNXR38004_i, EC 3.1.13.1
   a nucleoside monophosphate ⇌ mutated tRNA  (intracellular)
   Genes: MetaCyc_GHTM_964_MONOMER

34. MNXR36848_i, EC 3.1.13.1
   a nucleoside monophosphate ⇌ RNase II degradation substrate mRNA  (intracellular)
   Genes: MetaCyc_GHTM_964_MONOMER

35. MNXR62071_i, EC 2.7.7.19
   ATP + messenger RNA ⇌ diphosphate(3-) + messenger RNA  (intracellular)
   Genes: MetaCyc_GHTM_111_MONOMER or MetaCyc_GHTM_1154_MONOMER

36. MNXR63877_i
   ATP + octanoate + lipoylprotein ⇌ diphosphate(3-) + AMP + a [lipoyl-carrier protein] N6-octanoyl-L-lysine  (intracellular)

37. MNXR62756_i, EC 2.3.1.-
   a [glycine-cleavage complex H protein] N6-octanoyl-L-lysine + lipoylprotein ⇌ a [lipoyl-carrier protein] N6-octanoyl-L-lysine + glycine cleavage system lipoyl carrier  (intracellular)

38. MNXR63989_i, EC 2.3.1.181
   an octanoyl-[acp] + lipoylprotein ⇌ a [lipoyl-carrier protein] N6-octanoyl-L-lysine + holo-[acyl-carrier protein]  (intracellular)
   Genes: MetaCyc_GHTM_1545_MONOMER

39. MNXR63990_i, EC 2.8.1.8
   2 5'-deoxyadenosine + 2 L-methionine zwitterion + a [lipoyl-carrier protein] N6-lipoyl-L-lysine ⇌ 2 S-adenosyl-L-methionine + a [lipoyl-carrier protein] N6-octanoyl-L-lysine + 2 hydrogen sulfide  (intracellular)
   Genes: MetaCyc_GHTM_1544_MONOMER

40. R02961 (MNXR19359_i), EC 2.1.1.72
   H(+) + DNA-6-Methyl-Amino-Purines + S-adenosyl-L-homocysteine ⇌ DNA-Adenines + S-adenosyl-L-methionine  (intracellular)
   Genes: MetaCyc_GHTM_502_MONOMER

41. MNXR64212_i, EC 2.1.1.35
   H(+) + S-adenosyl-L-homocysteine + a tRNA containing 5-methyluridine54 ⇌ S-adenosyl-L-methionine + a tRNA uridine54  (intracellular)
   Genes: MetaCyc_GHTM_1650_MONOMER or MetaCyc_GHTM_1682_MONOMER

42. S-adenosyl-L-methionine:fluoride adenosyltransferase (MNXR8095_i), EC 2.5.1.63
   5'-deoxy-5'-fluoroadenosine + L-methionine zwitterion ⇌ S-adenosyl-L-methionine + fluoride  (intracellular)

43. MNXR24120_i, EC 2.4.99.17
   2 H(+) + an epoxyqueuosine34 in tRNA + adenine + L-methionine zwitterion ⇌ a 7-aminomethyl-7-deazaguanosine34 in tRNA + S-adenosyl-L-methionine  (intracellular)
   Genes: MetaCyc_GHTM_1045_MONOMER

44. MNXR63854_i, EC 2.4.2.29
   7-ammoniomethyl-7-deazaguanine + a guanine34 in tRNA ⇌ a 7-aminomethyl-7-deazaguanosine34 in tRNA + guanine  (intracellular)
   Genes: MetaCyc_GHTM_1046_MONOMER

45. MNXR24172_i, EC 3.2.2.1
   H2O + guanosine ⇌ aldehydo-D-ribose + guanine  (intracellular)

46. MNXR20082_i, EC 3.2.2.7
   H2O + adenosine ⇌ adenine + aldehydo-D-ribose  (intracellular)

47. MNXR5507_i, EC 3.2.2.-
   H2O + cytidine ⇌ aldehydo-D-ribose + cytosine  (intracellular)

48. MNXR6175_i, EC 3.2.2.3
   H2O + uridine ⇌ uracil + aldehydo-D-ribose  (intracellular)

49. MNXR24255_i
   beta-D-ribose ⇌ aldehydo-D-ribose  (intracellular)

50. MNXR21687_i, EC 2.4.2.1
   5'-deoxy-5'-fluoroadenosine + phosphate ⇌ 5-fluoro-5-deoxy-D-ribose-1-phosphate + adenine  (intracellular)
   Genes: MetaCyc_GHTM_1593_MONOMER

51. MNXR21688_i, EC 5.3.1.-
   5-fluoro-5-deoxy-D-ribose-1-phosphate ⇌ 5-fluoro-5-deoxy-d-ribulose-1-phosphate  (intracellular)
   Genes: MetaCyc_GHTM_1475_MONOMER

52. MNXR21689_i
   fluoroacetaldehyde + glycerone phosphate ⇌ 5-fluoro-5-deoxy-d-ribulose-1-phosphate  (intracellular)

53. MNXR21667_i, EC 2.4.2.1
   5'-chloro-5'-deoxyadenosine + phosphate ⇌ 5-chloro-5-deoxyribose 1-phosphate + adenine  (intracellular)
   Genes: MetaCyc_GHTM_1593_MONOMER

54. MNXR62085_i, EC 2.4.2.29
   H(+) + queuine + a guanine34 in tRNA ⇌ guanine + queuosine at position 34 of a tRNA  (intracellular)
   Genes: MetaCyc_GHTM_1046_MONOMER

55. MNXR49556_i
   an epoxyqueuosine34 in tRNA ⇌ queuosine at position 34 of a tRNA  (intracellular)
   Genes: MetaCyc_GHTM_1617_MONOMER

56. MNXR37817_i, EC 2.1.1.133
   S-adenosyl-L-homocysteine + cobalt-precorrin-5A ⇌ S-adenosyl-L-methionine + cobalt-precorrin-4  (intracellular)
   Genes: MetaCyc_GHTM_370_MONOMER

57. MNXR37816_i, EC 2.1.1.131
   H(+) + S-adenosyl-L-methionine + cobalt-precorrin-3 ⇌ S-adenosyl-L-homocysteine + cobalt-precorrin-4  (intracellular)
   Genes: MetaCyc_GHTM_372_MONOMER

58. S-adenosyl-L-methionine:tRNA 5-methylaminomethyl-2-thiouridine methyltransferase (MNXR59168_i), EC 2.1.1.61
   H(+) + S-adenosyl-L-homocysteine + tRNA containing 5-methylaminomethyl-2-thiouridylate ⇌ S-adenosyl-L-methionine + a tRNA containing 5-aminomethyl-2-thiouridine  (intracellular)
   Genes: MetaCyc_GHTM_1709_MONOMER

59. MNXR20781_i, EC 1.97.1.-
   S-adenosyl-L-methionine + an inactive ribonucleoside triphosphate reductase ⇌ an active ribonucleoside triphosphate reductase + 5'-deoxyadenosine + L-methionine zwitterion  (intracellular)
   Genes: MetaCyc_GHTM_1715_MONOMER

60. MNXR57578_i, EC 4.1.99.19
   2 H(+) + 2-iminoacetate + 5'-deoxyadenosine + L-methionine zwitterion + 4-methylphenol + an oxidized electron acceptor ⇌ S-adenosyl-L-methionine + AH2 + L-tyrosine zwitterion  (intracellular)
   Genes: MetaCyc_GHTM_601_MONOMER

61. AMP,sulfite:acceptor oxidoreductase (adenosine-5'-phosphosulfate-forming) (MNXR56711_i), EC 1.8.99.2
   2 H(+) + AMP + HSO(3)(-) + an oxidized electron acceptor ⇌ AH2 + adenosine 5'-phosphosulfate  (intracellular)

62. (R)-2-hydroxy-acid:acceptor 2-oxidoreductase (MNXR56597_i), EC 1.1.99.6
   pyruvate + AH2 ⇌ (R)-lactate + an oxidized electron acceptor  (intracellular)
   Genes: MetaCyc_GHTM_185_MONOMER or MetaCyc_GHTM_559_MONOMER or MetaCyc_GHTM_1628_MONOMER or MetaCyc_GHTM_1800_MONOMER or MetaCyc_GHTM_1803_MONOMER

63. MNXR62055_i, EC 1.14.-.-
   H2O + 3-demethylubiquinol-8 + an oxidized electron acceptor ⇌ 5-methoxy-2-methyl-3-octaprenylhydroquinone + AH2 + dioxygen  (intracellular)

64. MNXR36762_i, EC 2.1.1.201
   H(+) + 5-methoxy-2-methyl-3-octaprenylhydroquinone + S-adenosyl-L-homocysteine ⇌ S-adenosyl-L-methionine + 6-methoxy-2-octaprenylhydroquinone  (intracellular)

65. MNXR36761_i, EC 1.14.13.-
   H2O + NADP(+) + 6-methoxy-2-octaprenylhydroquinone ⇌ H(+) + 2-methoxy-6-(all-trans-octaprenyl)phenol + dioxygen + NADPH  (intracellular)

66. MNXR22261_i, EC 1.4.3.19
   H(+) + 2-iminoacetate + hydrogen peroxide ⇌ glycine + dioxygen  (intracellular)
   Genes: MetaCyc_GHTM_1856_MONOMER

67. MNXR20389_i, EC 1.4.4.2
   glycine + a [glycine-cleavage complex H protein] N6-lipoyl-L-lysine ⇌ a [glycine-cleavage complex H protein] N6-aminomethyldihydrolipoyl-L-lysine + CO(2)  (intracellular)
   Genes: MetaCyc_GHTM_263_MONOMER or MetaCyc_GHTM_264_MONOMER

68. MNXR20390_i, EC 2.1.2.10
   a [glycine-cleavage complex H protein] N6-aminomethyldihydrolipoyl-L-lysine + (6S)-5,6,7,8-tetrahydrofolate ⇌ a [glycine-cleavage complex H protein] N6-dihydrolipoyl-L-lysine + NH4(+) + (6R)-5,10-methylenetetrahydrofolate  (intracellular)
   Genes: MetaCyc_GHTM_267_MONOMER

69. MNXR23378_i, EC 1.8.1.4
   H(+) + NADH(2-) + a [glycine-cleavage complex H protein] N6-lipoyl-L-lysine ⇌ a [glycine-cleavage complex H protein] N6-dihydrolipoyl-L-lysine + NAD(+)  (intracellular)
   Genes: MetaCyc_GHTM_269_MONOMER or MetaCyc_GHTM_1546_MONOMER

70. pyruvate:NAD+ 2-oxidoreductase (CoA-acetylating) (MNXR4132_i), EC 1.2.1.-, 1.2.1.51, 1.2.4.1, 1.8.1.4, 2.3.1.12
   CoA + pyruvate + NAD(+) ⇌ NADH(2-) + CO(2) + acetyl-CoA(4-)  (intracellular)
   Genes: Thit_0255 or Thit_1504 or MetaCyc_GHTM_1546_MONOMER

71. Tetrahydrosarcinapterin + Acetyl-CoA <=> 5-Methyl-H4SPT + CoA + CO (R10219_i), EC 2.3.1.-
   5,6,7,8-tetrahydrosarcinapterin + acetyl-CoA(4-) ⇌ 5-methyltetrahydrosarcinapterin(4-) + CoA + carbon monoxide(1+)  (intracellular)
   Genes: Thit_1268

72. MNXR63875_i, EC 6.4.1.2
   a biotinylated [BCCP dimer] + malonyl-CoA ⇌ a carboxylated-biotinylated [BCCP dimer] + acetyl-CoA(4-)  (intracellular)

73. MNXR20175_i, EC 6.3.4.14
   H(+) + a carboxylated-biotinylated [BCCP dimer] + ADP + phosphate ⇌ ATP + bicarbonate + a biotinylated [BCCP dimer]  (intracellular)

74. R07641 (MNXR1067_i), EC 6.3.4.16, 6.3.5.5
   2 H(+) + carbamoyl phosphate(2-) + 2 ADP + phosphate ⇌ NH4(+) + 2 ATP + bicarbonate  (intracellular)
   Genes: MetaCyc_GHTM_2239_MONOMER or MetaCyc_GHTM_2240_MONOMER

75. MNXR6776_i, EC 4.1.1.31
   oxaloacetate + phosphate ⇌ bicarbonate + phosphoenolpyruvate  (intracellular)

76. MNXR61852_i, EC 6.4.1.2
   H(+) + ADP + phosphate + malonyl-CoA ⇌ acetyl-CoA(4-) + ATP + bicarbonate  (intracellular)

77. MNXR24111_i, EC 2.3.1.12
   CoA + a [pyruvate dehydrogenase E2 protein] N6-S-acetyldihydrolipoyl-L-lysine ⇌ a [pyruvate dehydrogenase E2 protein] N6-dihydrolipoyl-L-lysine + acetyl-CoA(4-)  (intracellular)

78. MNXR24110_i, EC 1.8.1.4
   H(+) + NADH(2-) + a [pyruvate dehydrogenase E2 protein] N6-lipoyl-L-lysine ⇌ a [pyruvate dehydrogenase E2 protein] N6-dihydrolipoyl-L-lysine + NAD(+)  (intracellular)

79. 2-Oxoglutarate dehydrogenase complex (MNXR595_i), EC 1.2.1.52, 1.2.4.2, 1.8.1.4, 2.3.1.61
   CoA + 2-oxoglutarate + NAD(+) ⇌ NADH(2-) + CO(2) + succinyl-CoA(5-)  (intracellular)
   Genes: Thit_0255 or Thit_1504 or Thit_1911 or Thit_1912 or Thit_1913 or Thit_1914

80. 2-oxoglutarate:[dihydrolipoyllysine-residue succinyltransferase]-lipoyllysine 2-oxidoreductase (decarboxylating, acceptor-succinylating) (MNXR48458_i), EC 1.2.4.2
   2 H(+) + 2-oxoglutarate + Enzyme N6-(lipoyl)lysine ⇌ CO(2) + [Dihydrolipoyllysine-residue succinyltransferase] S-succinyldihydrolipoyllysine  (intracellular)
   Genes: Thit_0255 or Thit_1504 or Thit_1911 or Thit_1912 or Thit_1913 or Thit_1914

81. RXN-13158.c (MNXR5662_i), EC 1.1.1.85
   NAD(+) + (2R,3S)-3-isopropylmalate(2-) ⇌ NADH(2-) + CO(2) + 4-methyl-2-oxopentanoate  (intracellular)
   Genes: Thit_0018 or MetaCyc_GHTM_18_MONOMER

82. MNXR62388_i, EC 2.3.1.180
   a 3-oxo-glutaryl-[acp] methyl ester + CoA + CO(2) ⇌ a malonyl-[acp] + malonyl-CoA methyl ester  (intracellular)

83. MNXR36778_i, EC 2.3.1.179
   a 3-oxo-cis-vaccenoyl-[acp] + CO(2) + holo-[acyl-carrier protein] ⇌ a palmitoleoyl-[acp] + a malonyl-[acp]  (intracellular)

84. MNXR20971_i, EC 1.3.1.10
   H(+) + a trans-Δ3-cis-Δ9-hexadecenoyl-[acp] + NADPH ⇌ NADP(+) + a palmitoleoyl-[acp]  (intracellular)
   Genes: MetaCyc_GHTM_1319_MONOMER

85. MNXR37888_i, EC 3.1.2.14
   H2O + a palmitoleoyl-[acp] ⇌ H(+) + holo-[acyl-carrier protein] + palmitoleate  (intracellular)

86. MNXR37890_i, EC 3.1.2.14
   H(+) + cis-vaccenate + holo-[acyl-carrier protein] ⇌ a cis-vaccenoyl-[acp] + H2O  (intracellular)

87. MNXR23894_i
   H(+) + a cis-vaccen-2-enoyl-[acp] + NADPH ⇌ a cis-vaccenoyl-[acp] + NADP(+)  (intracellular)

88. MNXR24381_i, EC 1.3.1.-
   a (1'-hydroxy-3',5'-dioxo-2'-(3''-oxobutanoyl)cyclohexyl)-3,5-dioxohexanethioate-[PKS-acp] + NADPH ⇌ a (1',5'-dihydroxy-3'-oxo-2'-(3''-oxobutanoyl)cyclohexyl)-3,5-dioxohexanethioate-[PKS-acp] + NADP(+)  (intracellular)
   Genes: MetaCyc_GHTM_730_MONOMER or MetaCyc_GHTM_2278_MONOMER

89. MNXR5632_i, EC 1.1.1.-, 1.1.1.42
   H(+) + oxalatosuccinate(3-) + NADPH ⇌ D-threo-isocitrate(3-) + NADP(+)  (intracellular)
   Genes: MetaCyc_GHTM_386_MONOMER

90. MNXR3069_i, EC 1.1.1.42
   D-threo-isocitrate(3-) + NADP(+) ⇌ CO(2) + 2-oxoglutarate + NADPH  (intracellular)
   Genes: MetaCyc_GHTM_386_MONOMER

91. L-glutamate:ferredoxin oxidoreductase (deaminating) (MNXR61343_i), EC 1.4.7.1
   3 H(+) + NH4(+) + 2 reduced ferredoxin + 2-oxoglutarate ⇌ 2 oxidized ferredoxin + H2O + L-glutamate  (intracellular)
   Genes: MetaCyc_GHTM_570_MONOMER or MetaCyc_GHTM_571_MONOMER or MetaCyc_GHTM_2251_MONOMER

92. hydrogen:ferredoxin oxidoreductase (MNXR56779_i), EC 1.12.7.2, 1.12.99.-
   2 H(+) + reduced ferredoxin ⇌ oxidized ferredoxin + H2  (intracellular)
   Genes: MetaCyc_GHTM_861_MONOMER

93. R09094 (MNXR55423_i)
   H(+) + formate ⇌ CO(2) + H2  (intracellular)
   Genes: MetaCyc_GHTM_1671_MONOMER

94. MNXR37790_i
   a 3-oxo-petroslinoyl-[acp] + CO(2) + holo-[acyl-carrier protein] ⇌ a Δ4-hexadecenoyl-[acp] + a malonyl-[acp]  (intracellular)

95. MNXR37884_i, EC 2.3.1.41
   CO(2) + a 3-oxo-myristoyl-[acp] + holo-[acyl-carrier protein] ⇌ a dodecanoyl-[acp] + a malonyl-[acp]  (intracellular)
   Genes: MetaCyc_GHTM_1320_MONOMER

96. MNXR37881_i, EC 2.3.1.41
   CO(2) + a 3-oxo-octanoyl-[acp] + holo-[acyl-carrier protein] ⇌ a malonyl-[acp] + a hexanoyl-[acp]  (intracellular)
   Genes: MetaCyc_GHTM_1320_MONOMER

97. MNXR24531_i, EC 2.3.1.41
   CoA + CO(2) + a 3-oxo-behenoyl-[acp] ⇌ icosanoyl-CoA(4-) + a malonyl-[acp]  (intracellular)
   Genes: MetaCyc_GHTM_1315_MONOMER or MetaCyc_GHTM_1320_MONOMER

98. MNXR37882_i, EC 2.3.1.41
   CO(2) + a 3-oxo-decanoyl-[acp] + holo-[acyl-carrier protein] ⇌ an octanoyl-[acp] + a malonyl-[acp]  (intracellular)
   Genes: MetaCyc_GHTM_1320_MONOMER

99. MNXR62757_i, EC 2.3.1.181
   holo-[acyl-carrier protein] + a [glycine-cleavage complex H protein] N6-octanoyl-L-lysine ⇌ an octanoyl-[acp] + glycine cleavage system lipoyl carrier  (intracellular)
   Genes: MetaCyc_GHTM_1545_MONOMER

100. MNXR63794_i, EC 2.3.1.41
   H(+) + an octanoyl-[acp] + malonyl-CoA ⇌ CoA + CO(2) + a 3-oxo-decanoyl-[acp]  (intracellular)
   Genes: MetaCyc_GHTM_1320_MONOMER

101. MNXR23871_i, EC 1.1.1.100
   H(+) + NADPH + a 3-oxo-decanoyl-[acp] ⇌ NADP(+) + an (R)-3-hydroxydecanoyl-[acp]  (intracellular)
   Genes: MetaCyc_GHTM_1317_MONOMER

102. MNXR20342_i, EC 4.2.1.59
   H2O + a trans-Δ2-decenoyl-[acp] ⇌ an (R)-3-hydroxydecanoyl-[acp]  (intracellular)

103. RXN-14014
   (S)-2,3,4,5-tetrahydrodipicolinate(2-) + NADP(+) + H2O ⇌ (4S)-4-hydroxy-2,3,4,5-tetrahydro-(2S)-dipicolinate + NADPH + H(+)  (intracellular)
   Genes: MetaCyc_GHTM_806_MONOMER

104. MNXR32099_i, EC 1.3.1.54
   H(+) + NADPH + precorrin-6A ⇌ NADP(+) + precorrin-6B  (intracellular)
   Genes: MetaCyc_GHTM_373_MONOMER

105. MNXR3146_i, EC 1.1.1.86
   H(+) + (S)-2-hydroxy-2-ethyl-3-oxobutanoate + NADPH ⇌ (2R,3R)-2,3-dihydroxy-3-methylpentanoate + NADP(+)  (intracellular)
   Genes: MetaCyc_GHTM_14_MONOMER

106. RXN-14023
   glycolaldehyde + H(+) + NADPH ⇌ ethylene glycol + NADP(+)  (intracellular)
   Genes: MetaCyc_GHTM_1626_MONOMER

107. MNXR62516_i, EC 1.2.1.-
   H(+) + H(+) + apo-4'-lycopenoate + NADPH ⇌ apo-4'-lycopenal + H2O + NADP(+)  (intracellular)
   Genes: MetaCyc_GHTM_1626_MONOMER

108. aldehyde:NADP+ oxidoreductase (MNXR7114_i), EC 1.2.1.4, 1.2.1.5
   H2O + aldehyde + NADP(+) ⇌ 2 H(+) + NADPH + fatty acid anion  (intracellular)
   Genes: MetaCyc_GHTM_1626_MONOMER

109. Acyl phosphate phosphohydrolase (MNXR6741_i), EC 3.6.1.7
   H(+) + fatty acid anion + phosphate ⇌ acyl monophosphate + H2O  (intracellular)
   Genes: MetaCyc_GHTM_1612_MONOMER

110. Monocarboxylic acid amide amidohydrolase (MNXR35946_i), EC 3.5.1.4
   H2O + monocarboxylic acid amide ⇌ H(+) + NH4(+) + fatty acid anion  (intracellular)
   Genes: MetaCyc_GHTM_611_MONOMER

111. MNXR61872_i, EC 3.5.1.14
   H2O + an N-acylated aliphatic-L-amino acid ⇌ fatty acid anion + an aliphatic L-amino acid  (intracellular)
   Genes: MetaCyc_GHTM_598_MONOMER

112. MNXR5580_i, EC 4.4.1.1
   NH4(+) + 2-oxobutanoate ⇌ L-homoserine zwitterion  (intracellular)
   Genes: MetaCyc_GHTM_1473_MONOMER

113. MNXR61980_i, EC 2.3.1.46
   CoA + O-succinyl-L-homoserinate(1-) ⇌ L-homoserine zwitterion + succinyl-CoA  (intracellular)

114. RXN-14049
   L-homoserine zwitterion ⇌ H(+) + 2-aminobut-2-enoate: C4H6NO2 + H2O  (intracellular)
   Genes: MetaCyc_GHTM_1473_MONOMER

115. RXN-14048
   L-cystathionine dizwitterion ⇌ H(+) + 2-aminobut-2-enoate: C4H6NO2 + L-cysteine zwitterion  (intracellular)
   Genes: MetaCyc_GHTM_1473_MONOMER

116. O3-acetyl-L-serine:thiosulfate 2-amino-2-carboxyethyltransferase (reducing, L-cysteine-forming) (MNXR15807_i), EC 2.5.1.47, 2.5.1.49, 4.2.99.8
   H(+) + thioredoxin + trioxidosulfanidosulfate(1-) + O-acetyl-L-serine zwitterion ⇌ thioredoxin disulfide + acetate + L-cysteine zwitterion + HSO(3)(-)  (intracellular)
   Genes: Thit_1000 or Thit_2087 or Thit_1835

117. O3-Acetyl-L-serine acetate-lyase (adding hydrogen sulfide) (MNXR15376_i), EC 2.5.1.47
   2 H(+) + acetate + L-selenocysteine zwitterion ⇌ H(+) + O-acetyl-L-serine zwitterion + hydrogen selenide  (intracellular)
   Genes: MetaCyc_GHTM_1036_MONOMER or MetaCyc_GHTM_2156_MONOMER

118. MNXR36842_i, EC 3.1.1.72
   H2O + acetylxylan ⇌ acetate + xylan  (intracellular)
   Genes: MetaCyc_GHTM_205_MONOMER or MetaCyc_GHTM_1780_MONOMER

119. MNXR58194_i, EC 2.8.3.12
   3 H(+) + acetate + 2-Hydroxyglutaryl-CoA ⇌ 4 H(+) + acetyl-CoA(4-) + (R)-2-hydroxyglutarate  (intracellular)

120. MNXR583_i, EC 1.1.1.-
   H(+) + NADH(2-) + 2-oxoglutarate ⇌ (R)-2-hydroxyglutarate + NAD(+)  (intracellular)

121. L-Histidinol:NAD+ oxidoreductase (MNXR2968_i), EC 1.1.1.23
   3 H(+) + 2 NADH(2-) + L-histidine zwitterion ⇌ L-histidinol(1+) + H2O + 2 NAD(+)  (intracellular)
   Genes: Thit_1819 or MetaCyc_GHTM_1875_MONOMER

122. fluoroacetaldehyde:NAD+ oxidoreductase (MNXR8037_i), EC 1.2.1.69
   H2O + fluoroacetaldehyde + NAD(+) ⇌ 2 H(+) + NADH(2-) + fluoroacetate  (intracellular)

123. RXN0-7024
   (-)-ureidoglycolate + NAD(+) ⇌ oxalurate + NADH(2-) + H(+)  (intracellular)

124. MNXR61936_i, EC 1.3.1.76
   2 H(+) + NADH(2-) + sirohydrochlorin ⇌ H(+) + precorrin-2(7-) + NAD(+)  (intracellular)
   Genes: MetaCyc_GHTM_378_MONOMER

125. MNXR4115_i, EC 2.1.1.130
   H(+) + precorrin-3A(7-) + S-adenosyl-L-homocysteine ⇌ S-adenosyl-L-methionine + precorrin-2(7-)  (intracellular)
   Genes: MetaCyc_GHTM_369_MONOMER

126. MNXR6043_i, EC 2.1.1.107
   S-adenosyl-L-homocysteine + precorrin-2(7-) ⇌ S-adenosyl-L-methionine + precorrin-1(8-)  (intracellular)
   Genes: MetaCyc_GHTM_106_MONOMER

127. S-adenosyl-L-methionine:uroporphyrinogen-III C-methyltransferase (MNXR5475_i), EC 2.1.1.107
   H(+) + S-adenosyl-L-homocysteine + precorrin-1(8-) ⇌ S-adenosyl-L-methionine + uroporphyrinogen III(8-)  (intracellular)
   Genes: MetaCyc_GHTM_88_MONOMER or MetaCyc_GHTM_91_MONOMER

128. MNXR1632_i, EC 2.1.1.64
   H(+) + S-adenosyl-L-homocysteine + ubiquinol-8 ⇌ S-adenosyl-L-methionine + 3-demethylubiquinol-8  (intracellular)

129. MNXR61903_i, EC 2.1.1.80
   S-adenosyl-L-methionine + peptidyl-glutamate ⇌ a protein-L-glutamate--O5-methyl-ester + S-adenosyl-L-homocysteine  (intracellular)
   Genes: MetaCyc_GHTM_1187_MONOMER

130. MNXR62022_i, EC 3.1.1.61
   methanol + peptidyl-glutamate ⇌ a protein-L-glutamate--O5-methyl-ester + H2O  (intracellular)
   Genes: MetaCyc_GHTM_1248_MONOMER

131. MNXR36765_i, EC 2.1.1.131
   2 H(+) + precorrin-4(8-) + S-adenosyl-L-homocysteine ⇌ S-adenosyl-L-methionine + precorrin-3B  (intracellular)
   Genes: MetaCyc_GHTM_372_MONOMER

132. MNXR37261_i, EC 1.14.13.83
   H2O + NAD(+) + precorrin-3B ⇌ H(+) + NADH(2-) + precorrin-3A(7-) + dioxygen  (intracellular)

133. MNXR22552_i, EC 1.1.1.-
   NADH(2-) + CO(2) + D-ribulose 5-phosphate(2-) ⇌ 6-phosphonatooxy-D-gluconate + NAD(+)  (intracellular)

134. RXN-13872
   NAD(+) ⇌ cyclic ADP-ribose: C15H20N5O13P2 + nicotinamide  (intracellular)

135. RXN-13873
   cyclic ADP-ribose: C15H20N5O13P2 + H2O ⇌ ADP-D-ribose + H(+)  (intracellular)

136. mannitol:NAD+ 1-oxidoreductase (MNXR17174_i), EC 1.1.1.255
   H(+) + NADH(2-) + D-mannopyranose ⇌ D-mannitol + NAD(+)  (intracellular)
   Genes: MetaCyc_GHTM_196_MONOMER or MetaCyc_GHTM_319_MONOMER or MetaCyc_GHTM_1797_MONOMER

137. MNXR20535_i, EC 1.1.1.67
   H(+) + NADH(2-) + keto-D-fructose ⇌ D-mannitol + NAD(+)  (intracellular)
   Genes: MetaCyc_GHTM_196_MONOMER or MetaCyc_GHTM_319_MONOMER or MetaCyc_GHTM_1797_MONOMER

138. R04049 (MNXR1516_i), EC 1.1.1.125
   H(+) + NADH(2-) + 3-dehydro-2-deoxy-D-gluconate ⇌ 2-deoxy-D-gluconate + NAD(+)  (intracellular)
   Genes: MetaCyc_GHTM_1787_MONOMER

139. MNXR62045_i, EC 1.6.5.3
   5 H(+) + NADH(2-) + L-glutamine residue ⇌ 4 H(+) + an ubiquinol + NAD(+)  (intracellular)
   Genes: MetaCyc_GHTM_857_MONOMER or MetaCyc_GHTM_1669_MONOMER or MetaCyc_GHTM_1670_MONOMER

140. MNXR63948_i, EC 1.3.5.2, 1.3.99.11
   (S)-dihydroorotate + L-glutamine residue ⇌ an ubiquinol + orotate  (intracellular)
   Genes: MetaCyc_GHTM_1375_MONOMER

141. MNXR63900_i, EC 1.1.5.3
   L-glutamine residue + sn-glycerol 3-phosphate(2-) ⇌ an ubiquinol + glycerone phosphate  (intracellular)